Organism: Escherichia coli S88
Category: Metabolite Pathway / Metabolic
Propagated by homology from PW000924

Description
The sulfur metabolism pathway starts in three possible ways. The first is the uptake of sulfate through an active transport reaction via a sulfate transport system containing an ATP-binding protein which hydrolyses ATP. Sulfate is converted by the sulfate adenylyltransferase enzymatic complex to adenosine phosphosulfate through the addition of adenine from a molecule of ATP, along with one phosphate group. Adenosine phosphosulfate is further converted to phoaphoadenosine phosphosulfate through an ATP hydrolysis and dehydrogenation reaction by the adenylyl-sulfate kinase. Phoaphoadenosine phosphosulfate is finally dehydrogenated and converted to sulfite by phosphoadenosine phosphosulfate reductase. This reaction requires magnesium, and adenosine 3',5'-diphosphate is the bi-product. A thioredoxin is also oxidized. Sulfite can also be produced from the dehydrogenation of cyanide along with the conversion of thiosulfate to thiocyanate by the thiosulfate sulfurtransferase enzymatic complex. Sulfite next undergoes a series of reactions that lead to the production of pyruvic acid, which is a precursor for pathways such as gluconeogenesis. The first reaction in this series is the conversion of sulfite to hydrogen sulfide through hygrogenation and the deoxygenation of sulfite to form a water molecule. The reaction is catalyzed by the sulfite reductase [NADPH] flavoprotein alpha and beta components. Siroheme, 4Fe-4S, flavin mononucleotide, and FAD function as cofactors or prosthetic groups. Hydrogen sulfide next undergoes dehydrogenation in a reversible reaction to form L-Cysteine and acetic acid, via the cysteine synthase complex and the coenzyme pyridoxal 5'-phosphate. L-Cysteine is dehydrogenated and converted to 2-aminoacrylic acid (a bronsted acid) and hydrogen sulfide(which may be reused) by a larger enzymatic complex composed of cysteine synthase A/B, protein malY, cystathionine-β-lyase, and tryptophanase, along with the coenzyme pyridoxal 5'-phosphate. 2-aminoacrylic acid isomerizes to 2-iminopropanoate, which along with a water molecule and a hydrogen ion is lastly converted to pyruvic acid and ammonium in a spontaneous fashion. The second possible initial starting point for sulfur metabolism is the import of taurine(an alternate sulfur source) into the cytoplasm via the taurine ABC transporter complex. Taurine, oxoglutaric acid, and oxygen are converted to sulfite by the alpha-ketoglutarate-dependent taurine dioxygenase. Carbon dioxide, succinic acid, and aminoacetaldehyde are bi-products of this reaction. Sulfite next enters pyruvic acid synthesis as already described. The third variant of sulfur metabolism starts with the import of an alkyl sulfate, in this case 1-butanesulfonate, into the cytoplasm via an aliphatic sulfonate ABC transporter complex which hydrolyses ATP. 1-butanesulfonate is dehydrogenated and along with oxygen is converted to sulfite and betaine aldehyde by the FMNH2-dependent alkanesulfonate monooxygenase enzyme. Water and flavin mononucleotide(which is used in a subsequent reaction as a prosthetic group) are also produced. Sulfite is next converted to pyruvic acid by the process already described.

References
PMID 2185135, PMID 1316900, PMID 9278503, PMID 16738553, PMID 1332767, PMID 8955387, PMID 3045764, PMID 1712397, PMID 9097039, PMID 14672665, PMID 7982894, PMID 9205837

Pathway: Sulfur Metabolism (Propanesulfonate) (SMP0440903, PW456966)